Core_model_1_0_0_alpha (Toepfer-Lab/C3-C4_spectrum): pentose phosphate pathway (partial)
Organism: an organism or community that the file does not name
4 reactions.

1. RIBULP3EPIM-RXN:ribulose phosphate 3-epimerase, EC 5.1.3.1
   RIBULOSE-5P <-> XYLULOSE-5-PHOSPHATE  (cytoplasm)

2. RIBULP3EPIM-RXN:ribulose phosphate 3-epimerase, EC 5.1.3.1
   RIBULOSE-5P <-> XYLULOSE-5-PHOSPHATE  (plastid)

3. 1TRANSKETO-RXN:Transketolase, EC 2.2.1.1
   Glyceraldehyde3-phosphate + D-SEDOHEPTULOSE-7-P <-> XYLULOSE-5-PHOSPHATE + RIBOSE_5P  (plastid)

4. 2TRANSKETO-RXN:Transketolase, EC 2.2.1.1
   XYLULOSE-5-PHOSPHATE + ERYTHROSE-4P <-> FRUCTOSE-6P + Glyceraldehyde3-phosphate  (plastid)